KBase model GCF_000016765.1: Lysine degradation
Organism: Rhizorhabdus wittichii RW1
3 reactions and 18 genes.
The model file names no subsystems; reactions are grouped by the subsystem or pathway that their identifiers have in BiGG, VMH, KEGG or MetaCyc, so a group may be only a fragment of its pathway.

- 2-Oxo-6-aminocaproate → H2O + H+ + delta1-Piperideine-2-carboxylate in the cytosol. 6-Amino-2-oxohexanoate cyclation, no gene assigned.
- NADH + H+ + Crotonyl-CoA → NAD + Butyryl-CoA in the cytosol. Butanoyl-CoA:(acceptor) 2,3-oxidoreductase (EC 1.3.1.44, 1.3.8.1), encoded by (SWIT_RS05160 and SWIT_RS08910 and SWIT_RS09275 and SWIT_RS10065 and SWIT_RS18350 and SWIT_RS16755 and SWIT_RS01875 and SWIT_RS09345 and SWIT_RS10095 and SWIT_RS09350) or (SWIT_RS01615 and SWIT_RS08080 and SWIT_RS18220 and SWIT_RS08105 and SWIT_RS08110 and SWIT_RS11400).
- H2O + NAD + Saccharopine ⇌ NADH + L-Glutamate + H+ + 2-Aminoadipate 6-semialdehyde in the cytosol. N6-(L-1,3-Dicarboxypropyl)-L-lysine:NAD+ oxidoreductase (EC 1.5.1.9), encoded by SWIT_RS20990 and SWIT_RS20995.